AGORA2 Streptococcus agalactiae GB00963: Exchange/demand reaction
Organism: Streptococcus agalactiae GB00963
472 reactions and 119 genes.

reaction | equation | compartment | EC | gene rule | PMID
Demand for ATP, Cytosolic | ATP + Water -> ADP + proton + hydrogenphosphate | cytosol | - | - | -
DNA replication | -> DNA replication | cytosol | - | SAG0372_RS0101755 and SAG0372_RS0108300 and unknown gene and SAG0372_RS0106295 and SAG0372_RS0101160 and (SAG0372_RS0104685 or QOR44_RS07790 [WP_000351869.1]) and SAG0372_RS0105280 and SAG0372_RS0100165 and SAG0372_RS0101090 and SAG0372_RS0104805 and SAG0372_RS0101865 and SAG0372_RS0103510 and (SAG0372_RS0104680 or WP_000221690.1) and SAG0372_RS0107410 and (SAG0372_RS0100260 or WP_001152978.1) and unknown gene and (WP_000246611.1 or SAG0372_RS0100475) and SAG0372_RS0101165 and SAG0372_RS0109070 and (SAG0372_RS0102550 or WP_017771618.1) and (gyrB [WP_000134196.1] or SAG0372_RS0107930 or QOR44_RS03030 [WP_001106189.1]) and (SAG0372_RS0103515 or dnaA [WP_000138202.1]) and SAG0372_RS0102065 | -
Protein biosynthesis | -> Protein biosynthesis | cytosol | - | SAG0372_RS0105275 and SAG0372_RS0104175 and SAG0372_RS0110180 and SAG0372_RS0109605 and SAG0372_RS0104215 and SAG0372_RS0102765 and SAG0372_RS0105060 and SAG0372_RS0104140 and SAG0372_RS0104240 and (SAG0372_RS0105480 or SAG0372_RS0104185) and SAG0372_RS0107245 and SAG0372_RS0104135 and SAG0372_RS0103710 and SAG0372_RS0104180 and SAG0372_RS0108975 and SAG0372_RS0104160 and SAG0372_RS0100210 and SAG0372_RS0106965 and SAG0372_RS0109600 and SAG0372_RS0102850 and SAG0372_RS0104170 and SAG0372_RS0104250 and SAG0372_RS0101650 and SAG0372_RS0108085 and SAG0372_RS0101955 and SAG0372_RS0108770 and SAG0372_RS0105555 and SAG0372_RS0105560 and SAG0372_RS0102870 and SAG0372_RS0104130 and SAG0372_RS0109860 and SAG0372_RS0104150 and SAG0372_RS0110290 and SAG0372_RS0102845 and SAG0372_RS0104205 and SAG0372_RS0106960 and SAG0372_RS0108655 and SAG0372_RS0104405 and SAG0372_RS0103455 and unknown gene and SAG0372_RS0104125 and SAG0372_RS0104435 and SAG0372_RS0103315 and SAG0372_RS0105055 and SAG0372_RS0108660 and SAG0372_RS0105285 and SAG0372_RS0102835 and SAG0372_RS0107305 and SAG0372_RS0104165 and SAG0372_RS0102245 and SAG0372_RS0106225 and unknown gene and SAG0372_RS0108075 and SAG0372_RS0103570 and SAG0372_RS0102840 and SAG0372_RS0107475 and SAG0372_RS0104210 and SAG0372_RS0104120 and SAG0372_RS0104195 and SAG0372_RS0103300 and SAG0372_RS0101660 and SAG0372_RS0104235 and SAG0372_RS0104200 and SAG0372_RS0104190 and SAG0372_RS0105065 and SAG0372_RS0107295 and SAG0372_RS0104145 and SAG0372_RS0105910 and SAG0372_RS0105675 and SAG0372_RS0103725 and (fmt [WP_000163893.1] or SAG0372_RS0108305) and SAG0372_RS0104360 and SAG0372_RS0103225 and SAG0372_RS0109635 and SAG0372_RS0104115 and SAG0372_RS0104155 and SAG0372_RS0109660 | -
RNA transcription | -> RNA transcription | cytosol | - | unknown genes and SAG0372_RS0107415 and SAG0372_RS0107215 and SAG0372_RS0107430 and SAG0372_RS0107150 and SAG0372_RS0107435 and SAG0372_RS0109845 and SAG0372_RS0109850 and (WP_000754613.1 or SAG0372_RS0109915) and SAG0372_RS0104245 and (SAG0372_RS0102545 or rpoD [WP_000818341.1]) and SAG0372_RS0110065 | -
Boundary reactions, cytosol, leaves the system: 5-deoxyribose; 5-Methylthio-D-ribose; Hydroquinone; Sodium; Biotin; 5-Deoxyadenosine; teichuronic acid (GlcA + GalNac, 45 repeating unit).
Boundary reactions, cytosol, both ways: 4,5-dihydroxy-2,3-pentanedione; Produced biomass; Peptidoglycan polymer (n-1 subunits); Sulfur.
Boundary reactions, extracellular space, both ways: 1-hydroxy S-ibuprofen; 1-hydroxy S-ibuprofen-glucuronide; 1-OH-midazolam-glucuronide; 1-OH-midazolam; meso-2,6-Diaminoheptanedioate; 2-hydroxy-atorvastatin-acid / ortho-hydroxy-atorvastatin acid; 2-hydroxy-atorvastatin-acyl-glucuronide; 2-hydroxy-atorvastatin-lactone / ortho-hydroxy-atorvastatin lactone; 2-hydroxy-atorvastatin-lactone-glucuronide; 2-hydroxy-S-ibuprofen; 2-hydroxy S-ibuprofen-glucuronide; 2-Hydroxycarbamazepine; 2-Hydroxy Carbamazepine Glucuronide; 2-Hydroxymetronidazole; 2-Hydroxymetronidazole Glucuronide; 3-hydroxy S-ibuprofen; 3-hydroxy S-ibuprofen-glucuronide; 3-methoxy-acetaminophen; 3-Hydroxycarbamazepine; 3-Hydroxy Carbamazepine Glucuronide; 3-Hydroxydesloratadine; 3-Hydroxydesloratadine Glucuronide; 3-Hydroxy N-Desethylamiodarone (3-Hydroxy_MDEA) (M8); 3-Hydroxy N-Desethylamiodarone Glucuronide (3-Hydroxy_MDEA_Glc) (M15); 3-Hydroxymorphinan; 3-Hydroxymorphinan O-Glucuronide; 4-Amino-5-hydroxymethyl-2-methylpyrimidine; 4-Dehydroxytempol; 4-Dehydroxytempol 1-O-Glucuronide; 4-OH-midazolam-glucuronide; 4-Hydroxydiclofenac; 4-Hydroxydiclofenac Glucuronide; 4-Hydroxybenzyl Ketoprofen; 4-Hydroxybenzyl Ketoprofen Glucuronide; 4-Hydroxy Levamisole (M1); 4-Hydroxy Levamisole Glucuronide; 4-Hydroxymethamphetamine; 4-Hydroxymethamphetamine Glucuronide; 4-Hydroxypropanolol; 4-Hydroxypropranolol Glucuronide; 4-Hydroxytriazolam; 4-Hydroxy Triazolam Glucuronide; 4-Hydroxyvoriconazole; 4-Hydroxyvoriconazole Glucuronide; 4-OH-midazolam; 5-Hydroxy-Sulfapyridine; 5-Hydroxy-Sulfapyridine-O-Glucuronide; 5-hydroxy-fluvastatin; 5-hydroxy-fluvastatin-glucuronide; 6-beta-OH-gliclazide; 6-beta-OH-gliclazide-glucuronide; 6-hydroxy-fluvastatin; 6-hydroxy-fluvastatin-glucuronide; 7-beta-OH-gliclazide; 7-beta-OH-gliclazide-glucuronide; 7-hydroxy-Efavirenz; 7-hydroxy-Efavirenz Glucuronide; 8,14-Dihydroxyefavirenz; 8,14-Dihydroxyefavirenz Glucuronide; 8-hydroxy-Efavirenz; 8-hydroxy-Efavirenz Glucuronide; chenodeoxycholate; N-Hydroxylated Phenacetin; N-Hydroxylated Phenacetin Glucuronide; R-6-Hydroxywarfarin; R-6-Hydroxywarfarin Glucuronate; R-7-Hydroxywarfarin; R-7-Hydroxy Warfarin Glucuronate; R-8-Hydroxywarfarin; R-8-Hydroxywarfarin Glucuronate; S-4-Hydroxywarfarin; S-4-Hydroxywarfarin Glucuronate; S-6-Hydroxywarfarin; S-6-Hydroxywarfarin Glucuronate; Acetate; Acetyl 4-Aminobenzoylglycine; Acetyl 4-Aminobenzoylglycine Glucuronide; Acetaldehyde; N-acetyl-D-glucosamine; acetaminophen/ paracetamol; Acetaminophen Glucuronide; Acetaminophen glucuronide; N-acetylneuraminate; (R)-Acetoin; Adenine; Adenosylcobalamin; L-alanine; L-alanyl-L-aspartate; L-alanyl-L-glutamine; L-alanyl-L-glutamate; L-alanylglycine; L-alanyl-L-histidine; L-alanyl-L-leucine; L-alanyl-L-threonine; 4-Hydroxyalprazolam; 4-Hydroxyalprazolam Glucuronide; Alpha-Hydroxyalprazolam; Alpha-Hydroxyalprazolam Glucuronide; Desmethylalfentanil (AM14); Desmethylalfentanil Glucuronide (AM14 Glucuronide); AM1c (cyclosporine); AM1c-glucuronide (cyclosporine); N-(4-Hydroxyphenyl)Propanamide (AM5); N-(4-Hydroxyphenyl)Propanamide Glucuronide (AM5 Glucuronide); Desmethylnoralfentanil (AM6); Desmethylnoralfentanil Glucuronide (AM6 Glucuronide); Amiodarone; Carboxylamiodarone (M12); Carboxylamiodarone Glucuronide (M19); Amiodarone Glucuronide (M16); 4-Aminobenzoylglycine; 4-Aminobenzoylglycine Glucuronide; Oxidation Product Of M3 M6; Amantadine M6 Glucuronide; L-arabinose; Arbutin; L-arginine; Arsenobetaine; L-asparagine; L-aspartate; atorvastatin-acid; atorvastatin-acyl-glucuronide / G2; atorvastatin-ether-glucuronide -G1; atorvastatin-lactone; atorvastatin-lactone-ether-glucuronide / G3; (Bis-(P-Hydroxyphenyl)-Pyridyl-2-Methane; Bis-(P-Hydroxy-Phenyl)-Pyridyl-2-Methane Glucuronide; BILR 355; BILR M10; BILR M12; BILR M14; BILR M15; BILR M16; BILR M7; Bosentan; Bosentan Glucuronide; Biotin; benzoate; Benzoic Acid Glucuronide; calcium(2+); S-carboxy ibuprofen; S-carboxy ibuprofen glucuronide; Carbamazepine; Carbamazepine Glucuronide; Cadmium; CD6168; CD6168 Glucuronide; cellobiose; L-cysteinylglycine; Chloramphenicol.
Boundary reactions, extracellular space, both ways: Chloramphenicol 3-Glucuronide; Choline; Cholate; Choline sulfate; Citrate; Chloride; Celecoxib; Carboxycelecoxib; Carboxycelecoxib Glucuronide; Celecoxib Glucuronide; Clopidogrel Carboxylic Acid; Clopidogrel Acyl-Beta-D-Glucuronide; Carbon dioxide; Co2+; L-Carnitine; cerivastatin-M1; cerivastatin-M23; crotonobetaine; Cu2+; cerivastatin-M1-glucuronide; cerivastatin-M23-glucuronide; L-cysteine; Deaminated Amiodarone (M5); Deaminated Amiodarone Glucuronide (M14); Diclofenac; Diclofenac Acyl Glucuronide; deoxycholic acid; Di-N-Desethylamiodarone (DDEA); Di-N-Desethylamiodarone Glucuronide Conjugate (DDEA_Glc); Desmethylastemizole; Desmethylastemozole Glucuronide; Gemcitabine; 2,2-Difluorodeoxyuridine; glycochenodeoxycholate; 1,4-Dihydroxy-2-naphthoate; Diacetyl; Digoxin; Digoxin 16-Glucuronide; Deleobuvir; Deleobuvir Glucuronide; 5-O-Desmethyl Donepezil; 6-O-Desmethyldonepezil; Donepezil Metabolite M11; Donepezil Metabolite M12; Donepezil Metabolite M13; Donepezil Metabolite M14; Donepezil Metabolite M9; Etravarine Dihydroxylated (M4, M5, M6); Etravarine Dihydroxylated Glucuronide; Dihydroxyvoriconazole; Dihydroxyvoriconazole Glucuronide; 2-deoxy-D-ribose; Dextrorphan; Dextrorphan O-Glucuronide; Efavirenz; Efavirenz Glucuronide; Eltrombopag; Eltrombopag Glucuronide (M2); Eltrombopag M3 (Glucuronide Conjugate); Eltrombopag M4 (Glucuronide Conjugate); Estradiol c; Estriol c; Estrone cytosol; Ethanol; Ezetimibe; Ezetimibe Glucuronide; Fe2+; Fe3+; Ferrichrome; Folate; Formate; D-Fructose; fluvastatin; fluvstatin-glucuronide; des-isopropyl-dihydro-fluvastatin-tetranor; des-isopropyl-dihydro-fluvastatin-tetranor-glucuronide; D-Galactose; galactitol; D-Glucosamine; gamma-butyrobetaine; glycolaldehyde; glycocholate; glucuronide-conjugate of 3-methoxy-acetaminophen; D-glucose; D-glucuronate; L-glutamine; Galantamine; Galantamine Glucuronide; L-glutamate; Glycine; Glycyl-L-asparagine; Glycyl-L-aspartate; glycine betaine; Glycerol; Glycerol 3-phosphate; Gly-Cys; Glycyl-L-glutamine; Glycyl-L-glutamate; Glycylleucine; Glycyl-L-methionine; Glycylphenylalanine; Glycylproline; Glycyl-L-tyrosine; Gemfibrozil; Gemfibrozil 1-O-Beta-Glucuronide; Gemfibrozil M1 (4-Ring Hydroxylated Metabolite); Gemfibrozil M2 (Benzyl Alcohol Metabolite); Gemfibrozil M3 (Benzoic Acid Metabolite); M3 Glucuronide; M2 Glucuronide; M1 Glucuronide; glucuronide-thiomethyl-acetaminophen conjugate; proton; Water; Hydrogen sulfide; L-histidine; Hesperetin; Hesperetin 3,7-Diglucuronide; Hesperetin 3-O-Glucuronide (Aglycone Of Hesperidin); Hesperetin 3-O-Sulfate; Hesperetin 3-O-Glucuronide 7-Sulfate; Hesperetin 7-O-Glucuronide (Aglycone Of Hesperidin); Hesperetin 7-O-Sulfate; Hesperetin 7-O-Glucuronide 3-Sulfate; ibuprofen-S; ibuprofen acyl glucuronide; L-isoleucine; Indomethacin; Indomethacin Glucuronide; Indinavir; Indanyl Glucuronide M1; Isosorbide 5-Mononitrate; Isosorbide 5-Mononitrate 2-Beta-D-Glucuronide; potassium; Ketoprofen (2-(3-Benzoylphenyl)Propionic Acid); Ketoprofen Glucuronide; D-lactate; L-lactate; L-leucine; Losartan-E3174/ losartan-M6; Losartan; Losartan-N1-glucuronide; Losartan-M4 (glucuronide derivative); Losartan-N2-glucuronide / Losartan-M7; L-lysine; Maltose; Maltohexaose; maltotriose; D-Mannose; Midazolam.
Boundary reactions, extracellular space, both ways: Midazolam Glucuronide; Midazolam-Glucuronide; D-Methionine; L-methionine; L-methionyl-L-alanine; L-methionine-R-sulfoxide; L-Methionine Sulfoxide; magnesium; Misonidazole; Misonidazole Glucuronide; Mn2+; D-Mannitol; Menaquinone 7; Menaquinone 8; Morphine; Morphine 3-Glucuronide; Morphine 6-Glucuronide; Metronidazole; Metronidazole Beta-D-Glucuronide; Sodium; Nicotinate; Ammonium; Nisoldipine (M5); Nisoldipine (M5) Glucuronide; Norverapamil; Norverapamil Glucuronide; O2; O-Desmethylepigalantamine; O-Desmethylepigalantamine Glucuronide; O-Desmethylgalantamine; O-Desmethylgalantamine Glucuronide; Etravarine Monohydroxylated (M1, M2, M3); Etravarine Monohydroxylated Glucuronide (M7); P-Hydroxyphenobarbital; Phenobarbital O-Glucuronide; Ornithine; L-phenylalanine; Protoheme; p-hydroxyphenylpropionic acid; 3-(3-Hydroxyphenyl)Propionate Glucuronide; Phenacetin Glucuronide; hydrogenphosphate; (R)-Pantothenate; L-proline; Probenecid; Probenecid Acyl Beta-D-Glucuronide; Prontosil; Prontosil Glucuronide; Propranolol; Propranolol Glucuronide; Paroxetine Mi; Paroxetine Mii; Paroxetine Mii Glucuronide; Paroxetine Mi Glucuronide; Putrescine; pitavastatin; pitavastatin-glucuronide; pullulan (n=1200 repeat units, alpha-1,4 and alph-1,6 bounds); pravastatin; pravastatin glucuronide; Ubiquinone-8; R406; Lactam N-Glucuronide Of R406; R529; Glucuronide R529; Regorafenib; Repaglinide; Repaglinide Acyl-Beta-D-Glucuronide; D-ribose; Riboflavin; SKF 104557 (N-Despropyl Ropinirole); SKF 104557 Carbamyl Glucuronide; SKF 96990; SKF 96990 Glucuronide; Hydroxy Ropinirole; SKF 89124 Glucuronide; rosuvastatin; rosuvastatin-glucuronide; Salicin; Sb-611855 (Intermediate Of M3); Sb_Y (Intermediate Of M4); D-glucitol; SCH 488128; SCH 57871; SCH 57871 Glucuronide; L-serine; Nw 1689 (N-Dealkylated Safinamide); Nw 1689 Acyl Glucuronide; Sulfathiazole; Sulfathiazole Glucuronide; simvastatin-acyl-glucuronide; 2-Sulfamoylacetylphenol; 2-Sulfamoylacetylphenol Glucuronide; simvastatin dihydroxy acid form; SN-38; SN38 glucuronide; sulfate; Spermidine; Sulfinpyrazone; Sulfinpyrazone Glucuronide; Sulfinpyrazone Sulfone; Sulfinpyrazone Sulfone Glucuronide; Sitagliptin; Sitagliptin M3 (Ether Glucuronide Conjugate Of A Hydroxylated Derivative); Sitagliptin M4 (N-Carbomyl Glucuronide Conjugate); Succinate; Sucrose; N-(2-Methyl-3-Chlorophenyl)-Anthranilic Acid; Taurine; taurocholate; taurochenodeoxycholate; Taurodeoxycholic acid; Troglitazone; Troglitazone Glucuronide; Thiamin; L-threonine; thiomethyl-sulphoxide-conjugate-acetaminophen; Tolfenamic Acid; Tolfenamic Acid 1A; Tolfenamic Acid 1B; Tolfenamic Acid 1X; Tolfenamic Acid 2; Tolfenamic Acid 2A; Tolfenamic Acid 3; Tolfenamic Acid 4; N-(2-Hydroxymethyl-3-Chlorophenyl)-Anthranilic Acid; N-(2-Hydroxymethyl-3-Chloro-4-Hydroxyphenyl)-Anthranilic Acid; N-(2-Formyl-3-Chlorophenyl) Anthranilic Acid; N-(2-Methyl-3- Chloro-4-Hydroxyphenyl)-Anthranilic Acid; Tolfenamic Acid M4A; N-(2-Methyl-3-Chloro-5-Hydroxyphenyl)-Anthranilic Acid; Tolfenamic Acid M5A; Tolfenamic Acid M5B; N-(2-Carboxy-3-Chlorophenyl)-Anthranilic Acid; N-(2-Methyl-3-Chloro-4-Metoxyphenyl)-Anthranilic Acid; Telmisartan; Telmisartan Glucuronide; thiomethyl-conjugate-acetaminophen; Tolcapone; Tolcapone N-Acetyl Amino Metabolite; Tolcapone N-Acetyl Amino Glucuronide; Tolcapone Amine Derivative; Tolcapone Amine Glucuronide; Tolcapone 3-Beta-D-Glucuronide; Tempol 1-O-Glucuronide And 4-O-Glucoside; Tempol 4-O-Glucoside; Tempol 4-O-Glucuronide; Tempol Hydroxylamine; Trehalose; L-tryptophan.
Boundary reactions, extracellular space, both ways: thiomethyl-sulphoxide-acetaminophen-glucuronide; L-tyrosine; uracil; Urea; L-valine; Xanthine; Zinc.

Genes: SAG0372_RS0101755, SAG0372_RS0108300, SAG0372_RS0106295, SAG0372_RS0101160, SAG0372_RS0104685, QOR44_RS07790, SAG0372_RS0105280, SAG0372_RS0100165, SAG0372_RS0101090, SAG0372_RS0104805, SAG0372_RS0101865, SAG0372_RS0103510, SAG0372_RS0104680, WP_000221690.1, SAG0372_RS0107410, SAG0372_RS0100260, WP_001152978.1, WP_000246611.1, SAG0372_RS0100475, SAG0372_RS0101165, SAG0372_RS0109070, SAG0372_RS0102550, WP_017771618.1, gyrB, SAG0372_RS0107930, QOR44_RS03030, SAG0372_RS0103515, dnaA, SAG0372_RS0102065, SAG0372_RS0105275, SAG0372_RS0104175, SAG0372_RS0110180, SAG0372_RS0109605, SAG0372_RS0104215, SAG0372_RS0102765, SAG0372_RS0105060, SAG0372_RS0104140, SAG0372_RS0104240, SAG0372_RS0105480, SAG0372_RS0104185, SAG0372_RS0107245, SAG0372_RS0104135, SAG0372_RS0103710, SAG0372_RS0104180, SAG0372_RS0108975, SAG0372_RS0104160, SAG0372_RS0100210, SAG0372_RS0106965, SAG0372_RS0109600, SAG0372_RS0102850, SAG0372_RS0104170, SAG0372_RS0104250, SAG0372_RS0101650, SAG0372_RS0108085, SAG0372_RS0101955, SAG0372_RS0108770, SAG0372_RS0105555, SAG0372_RS0105560, SAG0372_RS0102870, SAG0372_RS0104130, SAG0372_RS0109860, SAG0372_RS0104150, SAG0372_RS0110290, SAG0372_RS0102845, SAG0372_RS0104205, SAG0372_RS0106960, SAG0372_RS0108655, SAG0372_RS0104405, SAG0372_RS0103455, SAG0372_RS0104125, SAG0372_RS0104435, SAG0372_RS0103315, SAG0372_RS0105055, SAG0372_RS0108660, SAG0372_RS0105285, SAG0372_RS0102835, SAG0372_RS0107305, SAG0372_RS0104165, SAG0372_RS0102245, SAG0372_RS0106225, SAG0372_RS0108075, SAG0372_RS0103570, SAG0372_RS0102840, SAG0372_RS0107475, SAG0372_RS0104210, SAG0372_RS0104120, SAG0372_RS0104195, SAG0372_RS0103300, SAG0372_RS0101660, SAG0372_RS0104235, SAG0372_RS0104200, SAG0372_RS0104190, SAG0372_RS0105065, SAG0372_RS0107295, SAG0372_RS0104145, SAG0372_RS0105910, SAG0372_RS0105675, SAG0372_RS0103725, fmt, SAG0372_RS0108305, SAG0372_RS0104360, SAG0372_RS0103225, SAG0372_RS0109635, SAG0372_RS0104115, SAG0372_RS0104155, SAG0372_RS0109660, SAG0372_RS0107415, SAG0372_RS0107215, SAG0372_RS0107430, SAG0372_RS0107150, SAG0372_RS0107435, SAG0372_RS0109845, SAG0372_RS0109850, WP_000754613.1, SAG0372_RS0109915, SAG0372_RS0104245, SAG0372_RS0102545, rpoD, SAG0372_RS0110065